Penicillin and cephalosporin biosynthesis in Staphylococcus lugdunensis (strain HKU09-01)
Subsystem of Path2Models BMID000000141211, a genome-scale metabolic model of Staphylococcus lugdunensis (strain HKU09-01). It holds 2 reactions and 3 genes.
The model assigns no subsystems; reactions are grouped by the KEGG pathway of their KEGG reaction, so a group may be only a fragment of its pathway. Arrows are two-way because the pipeline did not curate directions.

- H2O + penicillin <=> penicilloic acid in the intracellular. Penicillin hydrolase (EC 3.5.2.6), encoded by SLGD_00888 or SLGD_01659.
- H2O + penicillin <=> 6-aminopenicillanic acid zwitterion + fatty acid anion in the intracellular. Penicillin amidohydrolase (EC 3.5.1.11), encoded by MetaCyc_GHG4_2307_MONOMER.

Genes: SLGD_00888, SLGD_01659, MetaCyc_GHG4_2307_MONOMER